Nucleotide excision repair - Rickettsia amblyommatis GAT-30V
KEGG pathway ram03420
Organism: Rickettsia amblyommatis GAT-30V (Prokaryotes > Bacteria > Alphaproteobacteria > Rickettsia)
Derived from the reference map by orthology, which does not show that the pathway is active here.
Class: Genetic Information Processing > Replication and repair

[Genes]
ligA (MCE_07070): DNA ligase (NAD+) [K01972; EC 6.5.1.2]
MCE_04030: ATP-dependent DNA helicase UvrD/PcrA/SRS2 [K03657; EC 5.6.2.4]
uvrA (MCE_00050): excinuclease ABC subunit A [K03701]
MCE_02025: excinuclease ABC subunit B [K03702]
uvrC (MCE_04850): excinuclease ABC subunit C [K03703]
MCE_06090: transcription-repair coupling factor (superfamily II helicase) [K03723; EC 5.6.2.4]
